One subsystem of modelKMX_BGL (edkerk/pcSecYeastSpecies), a genome-scale metabolic model of an organism or community that the file does not name: 21465 reactions and 269 genes (part 1 of 97).
The model file names no subsystems; reactions are grouped by the subsystem or pathway that their identifiers have in BiGG, VMH, KEGG or MetaCyc, so a group may be only a fragment of its pathway.

1. UDPglucose:D-glucose-6-phosphate 1-alpha-D-glucosyltransferase
   alpha-D-glucose 6-phosphate [mitochondrion] + UDP-D-glucose [mitochondrion] => H+ [cytoplasm] + alpha,alpha-trehalose 6-phosphate [mitochondrion] + UDP [mitochondrion]
   Genes: KLMA_80317

2. UDPglucose:D-glucose-6-phosphate 1-alpha-D-glucosyltransferase
   alpha-D-glucose 6-phosphate [mitochondrion] + UDP-D-glucose [mitochondrion] => H+ [cytoplasm] + alpha,alpha-trehalose 6-phosphate [mitochondrion] + UDP [mitochondrion]
   Genes: KLMA_20023

3. UDPglucose:D-glucose-6-phosphate 1-alpha-D-glucosyltransferase
   alpha-D-glucose 6-phosphate [mitochondrion] + UDP-D-glucose [mitochondrion] => H+ [cytoplasm] + alpha,alpha-trehalose 6-phosphate [mitochondrion] + UDP [mitochondrion]
   Genes: KLMA_20074

4. ADP[m]+3 H+[c]+phosphate[m]=>ATP[m]+3 H+[m]+H2O[m]
   3 H+ [cytoplasm] + ADP [mitochondrion] + phosphate [mitochondrion] => 3 H+ [mitochondrion] + H2O [mitochondrion] + ATP [mitochondrion]
   Genes: KLMA_90010

5. ADP[m]+3 H+[c]+phosphate[m]=>ATP[m]+3 H+[m]+H2O[m]
   3 H+ [cytoplasm] + ADP [mitochondrion] + phosphate [mitochondrion] => 3 H+ [mitochondrion] + H2O [mitochondrion] + ATP [mitochondrion]
   Genes: KLMA_40417

6. ADP[m]+3 H+[c]+phosphate[m]=>ATP[m]+3 H+[m]+H2O[m]
   3 H+ [cytoplasm] + ADP [mitochondrion] + phosphate [mitochondrion] => 3 H+ [mitochondrion] + H2O [mitochondrion] + ATP [mitochondrion]
   Genes: KLMA_50597

7. ADP[m]+3 H+[c]+phosphate[m]=>ATP[m]+3 H+[m]+H2O[m]
   3 H+ [cytoplasm] + ADP [mitochondrion] + phosphate [mitochondrion] => 3 H+ [mitochondrion] + H2O [mitochondrion] + ATP [mitochondrion]
   Genes: KLMA_90009

8. ADP[m]+3 H+[c]+phosphate[m]=>ATP[m]+3 H+[m]+H2O[m]
   3 H+ [cytoplasm] + ADP [mitochondrion] + phosphate [mitochondrion] => 3 H+ [mitochondrion] + H2O [mitochondrion] + ATP [mitochondrion]
   Genes: KLMA_90012

9. ADP[m]+3 H+[c]+phosphate[m]=>ATP[m]+3 H+[m]+H2O[m]
   3 H+ [cytoplasm] + ADP [mitochondrion] + phosphate [mitochondrion] => 3 H+ [mitochondrion] + H2O [mitochondrion] + ATP [mitochondrion]
   Genes: KLMA_10024

10. ADP[m]+3 H+[c]+phosphate[m]=>ATP[m]+3 H+[m]+H2O[m]
   3 H+ [cytoplasm] + ADP [mitochondrion] + phosphate [mitochondrion] => 3 H+ [mitochondrion] + H2O [mitochondrion] + ATP [mitochondrion]
   Genes: KLMA_60192

11. ADP[m]+3 H+[c]+phosphate[m]=>ATP[m]+3 H+[m]+H2O[m]
   3 H+ [cytoplasm] + ADP [mitochondrion] + phosphate [mitochondrion] => 3 H+ [mitochondrion] + H2O [mitochondrion] + ATP [mitochondrion]
   Genes: KLMA_70216

12. ADP[m]+3 H+[c]+phosphate[m]=>ATP[m]+3 H+[m]+H2O[m]
   3 H+ [cytoplasm] + ADP [mitochondrion] + phosphate [mitochondrion] => 3 H+ [mitochondrion] + H2O [mitochondrion] + ATP [mitochondrion]
   Genes: KLMA_20085

13. ADP[m]+3 H+[c]+phosphate[m]=>ATP[m]+3 H+[m]+H2O[m]
   3 H+ [cytoplasm] + ADP [mitochondrion] + phosphate [mitochondrion] => 3 H+ [mitochondrion] + H2O [mitochondrion] + ATP [mitochondrion]
   Genes: KLMA_10717

14. NADH:ubiquinone oxidoreductase
   H+ [cytoplasm] + NADH [cytoplasm] + ubiquinone-6 [mitochondrion] => NAD [cytoplasm] + ubiquinol-6 [mitochondrion]
   Genes: KLMA_10695

15. NADH:ubiquinone oxidoreductase
   H+ [cytoplasm] + NADH [cytoplasm] + ubiquinone-6 [mitochondrion] => NAD [cytoplasm] + ubiquinol-6 [mitochondrion]
   Genes: KLMA_10279

16. active diffusion: 2-(alpha-hydroxyethyl)thiamine diphosphate [m]=>[c]
   2-(alpha-hydroxyethyl)thiamine diphosphate [mitochondrion] + H2O [mitochondrion] + ATP [mitochondrion] => 2-(alpha-hydroxyethyl)thiamine diphosphate [cytoplasm] + H+ [mitochondrion] + ADP [mitochondrion] + phosphate [mitochondrion]
   Genes: KLMA_10089

17. active diffusion: 2-(alpha-hydroxyethyl)thiamine diphosphate [m]=>[c]
   2-(alpha-hydroxyethyl)thiamine diphosphate [mitochondrion] + H2O [mitochondrion] + ATP [mitochondrion] => 2-(alpha-hydroxyethyl)thiamine diphosphate [cytoplasm] + H+ [mitochondrion] + ADP [mitochondrion] + phosphate [mitochondrion]
   Genes: KLMA_80021

18. active diffusion: 2-(alpha-hydroxyethyl)thiamine diphosphate [m]=>[c]
   2-(alpha-hydroxyethyl)thiamine diphosphate [mitochondrion] + H2O [mitochondrion] + ATP [mitochondrion] => 2-(alpha-hydroxyethyl)thiamine diphosphate [cytoplasm] + H+ [mitochondrion] + ADP [mitochondrion] + phosphate [mitochondrion]
   Genes: KLMA_30034

19. active diffusion: fecosterol [c]=>[e]
   ATP [cytoplasm] + H2O [cytoplasm] + fecosterol [cytoplasm] => H+ [cytoplasm] + ADP [cytoplasm] + phosphate [cytoplasm] + fecosterol [extracellular]
   Genes: KLMA_20644

20. active diffusion: fecosterol [c]=>[e]
   ATP [cytoplasm] + H2O [cytoplasm] + fecosterol [cytoplasm] => H+ [cytoplasm] + ADP [cytoplasm] + phosphate [cytoplasm] + fecosterol [extracellular]
   Genes: KLMA_50118

21. active diffusion: fecosterol [c]=>[e]
   ATP [cytoplasm] + H2O [cytoplasm] + fecosterol [cytoplasm] => H+ [cytoplasm] + ADP [cytoplasm] + phosphate [cytoplasm] + fecosterol [extracellular]
   Genes: KLMA_70191

22. active diffusion: fecosterol [c]=>[e]
   ATP [cytoplasm] + H2O [cytoplasm] + fecosterol [cytoplasm] => H+ [cytoplasm] + ADP [cytoplasm] + phosphate [cytoplasm] + fecosterol [extracellular]
   Genes: KLMA_10710

23. active diffusion: fecosterol [c]=>[e]
   ATP [cytoplasm] + H2O [cytoplasm] + fecosterol [cytoplasm] => H+ [cytoplasm] + ADP [cytoplasm] + phosphate [cytoplasm] + fecosterol [extracellular]
   Genes: KLMA_50290

24. active diffusion: glutathione [m]=>[c]
   H2O [mitochondrion] + ATP [mitochondrion] + glutathione [mitochondrion] => H+ [mitochondrion] + ADP [mitochondrion] + phosphate [mitochondrion] + glutathione [cytoplasm]
   Genes: KLMA_10506

25. transport GSH from c to er
   glutathione [cytoplasm] <=> glutathione [endoplasmic reticulum]

26. KLMA 10787 DSB OG M1 M9 ERAD2A sec Pdi1p complex
   2 glutathione [endoplasmic reticulum] + KLMA_10787_DSB_OG_M1_M9_misf [endoplasmic reticulum] => 2 H+[endoplasmic reticulum] + glutathione disulfide [endoplasmic reticulum] + KLMA_10787_DSB_OG_M1_M9_misf_G1 [endoplasmic reticulum]

27. KLMA_10787_DSB_OG_M1_M9_ER demanosylation_s_ERAD3A_sec_Mns1p_complex
   4 H2O[endoplasmic reticulum] + KLMA_10787_DSB_OG_M1_M9_misf_G1 [endoplasmic reticulum] => 4 D-mannose [endoplasmic reticulum] + KLMA_10787_DSB_OG_M1_M9_misf_G2 [endoplasmic reticulum]

28. KLMA_10787_DSB_OG_M1_M9_ERNG_FL_NG_Htm1p_Pdi1P complex ER demanosylation
   4 H2O[endoplasmic reticulum] + KLMA_10787_DSB_OG_M1_M9_misf_G2 [endoplasmic reticulum] => 4 D-mannose [endoplasmic reticulum] + KLMA_10787_DSB_OG_M1_M9_misf_G3 [endoplasmic reticulum]

29. D_mannose transport
   D-mannose [cytoplasm] <=> D-mannose [endoplasmic reticulum]

30. diffusion: H+ [c]<=>[r]
   H+ [cytoplasm] <=> H+[endoplasmic reticulum]

31. elongase II (3-oxooctadecanoyl-CoA)
   H+[endoplasmic reticulum] + palmitoyl-CoA [endoplasmic reticulum] + malonyl-CoA [endoplasmic reticulum] => coenzyme A[endoplasmic reticulum] + 3-oxooctadecanoyl-CoA [endoplasmic reticulum] + CO2 [endoplasmic reticulum]

32. fatty-acid--CoA ligase (cerotic acid)[er]
   coenzyme A[endoplasmic reticulum] + ATP [endoplasmic reticulum] + cerotic acid [endoplasmic reticulum] <=> hexacosanoyl-CoA [endoplasmic reticulum] + AMP [endoplasmic reticulum] + diphosphate [endoplasmic reticulum]

33. KLMA_10005_GPI_C26 saturated acyl chain is transferred to the sn-2 position_Gup1p
   hexacosanoyl-CoA [endoplasmic reticulum] + KLMA_10005_GPI_G3 [endoplasmic reticulum] => H+[endoplasmic reticulum] + coenzyme A[endoplasmic reticulum] + KLMA_10005_GPI_G4 [endoplasmic reticulum]

34. KLMA_10005_GPI_the lipid moiety is further changed to ceramide consisting of PHS with a hydroxy-C26 fatty acid_Cwh43p_Gpi7p_Mcd4p_complex
   ceramide-3(C26) [endoplasmic reticulum] + KLMA_10005_GPI_G4 [endoplasmic reticulum] => 1,2-diacyl-sn-glycerol[endoplasmic reticulum] + KLMA_10005_GPI_G5 [endoplasmic reticulum]

35. KLMA_10005_GPI_removes a PEtN on the second mannose_Ted1p
   H2O[endoplasmic reticulum] + KLMA_10005_GPI_G5 [endoplasmic reticulum] => O-phosphoethanolamine [endoplasmic reticulum] + KLMA_10005_GPI_G6 [endoplasmic reticulum]

36. KLMA_10005_GPI_G6_ERNG_NG_OSTC_complex ER N-glycosylation
   2 Glucose(3)Mannose(9)GlucoseNAc(2)-PP-dolichol [endoplasmic reticulum] + KLMA_10005_GPI_G6 [endoplasmic reticulum] => 2 dolichyl phosphate[endoplasmic reticulum] + KLMA_10005_GPI_G6_G3M9 [endoplasmic reticulum]

37. KLMA_10005_GPI_G6_ERNG_FLI_NG_Cwh41p_complex ER Glycan trimming I
   2 H2O[endoplasmic reticulum] + KLMA_10005_GPI_G6_G3M9 [endoplasmic reticulum] => 2 D-glucose[endoplasmic reticulum] + KLMA_10005_GPI_G6_G2M9 [endoplasmic reticulum]

38. KLMA_10005_GPI_G6_ERNG_FLII_NG_Rot2p_complex ER Glycan trimming II
   2 H2O[endoplasmic reticulum] + KLMA_10005_GPI_G6_G2M9 [endoplasmic reticulum] => 2 D-glucose[endoplasmic reticulum] + KLMA_10005_GPI_G6_G1M9 [endoplasmic reticulum]

39. KLMA_10005_GPI_G6_ERNG_FLIII_NG_Rot2p_complex ER Glycan trimming III
   2 H2O[endoplasmic reticulum] + KLMA_10005_GPI_G6_G1M9 [endoplasmic reticulum] => 2 D-glucose[endoplasmic reticulum] + KLMA_10005_GPI_G6_M9 [endoplasmic reticulum]

40. KLMA_10005_GPI_G6_ERNG_FLIV_NG_Mns1p_complex ER demanosylation I
   2 H2O[endoplasmic reticulum] + KLMA_10005_GPI_G6_M9 [endoplasmic reticulum] => 2 D-mannose [endoplasmic reticulum] + KLMA_10005_GPI_G6_M8 [endoplasmic reticulum]

41. KLMA_10005_GPI_G6_M8_COPII_GPI_ERGL1C_sec_Sec12p_Sar1p_Sec23p_Sec24p_Emp24p_Erp1p_Erp2p_Erv25p_Bos1p_Bet1p_complex Pre budding complex forming for GPI-anchored proteins
   H2O[endoplasmic reticulum] + GTP [endoplasmic reticulum] + KLMA_10005_GPI_G6_M8 [endoplasmic reticulum] => H+[endoplasmic reticulum] + GDP [endoplasmic reticulum] + phosphate [endoplasmic reticulum] + KLMA_10005_GPI_G6_M8_GPI_G1_COP [endoplasmic reticulum]

42. KLMA_10005_GPI_G6_M8_COPII_GPI_ERGLB_Sec13p_Sec31p_Sec16p_Sed4p_Sec5p_Sec17p COPII formation
   KLMA_10005_GPI_G6_M8_GPI_G1_COP [endoplasmic reticulum] => KLMA 10005 GPI G6 M8 GPI G2 COP [cytoplasm]

43. KLMA_10005_GPI_G6_M8_COPII_GPI_ERGLB_Ypt1p_Uso1p_bug1p_Bet3p_Bet5p_Trs20p_Trs23p_Trs31p_Trs33p COPII fusion
   H2O [cytoplasm] + GTP [cytoplasm] + KLMA 10005 GPI G6 M8 GPI G2 COP [cytoplasm] => H+ [cytoplasm] + phosphate [cytoplasm] + GDP [cytoplasm] + KLMA 10005 GPI G6 M8[Golgi] [Golgi]

44. elongase II or III (3-oxoicosanoyl-CoA)
   H+[endoplasmic reticulum] + malonyl-CoA [endoplasmic reticulum] + stearoyl-CoA [endoplasmic reticulum] => coenzyme A[endoplasmic reticulum] + CO2 [endoplasmic reticulum] + 3-oxoicosanoyl-CoA [endoplasmic reticulum]

45. transport coenzyme A[c]to[er]
   CoA [cytoplasm] <=> coenzyme A[endoplasmic reticulum]

46. B-ketoacyl-CoA reductase (3-hydroxyicosanoyl-CoA)
   H+[endoplasmic reticulum] + NADPH[endoplasmic reticulum] + 3-oxoicosanoyl-CoA [endoplasmic reticulum] => NADP(+)[endoplasmic reticulum] + 3-hydroxyicosanoyl-CoA [endoplasmic reticulum]

47. diffusion: NADP(+) [c]<=>[r]
   NADP(+) [cytoplasm] <=> NADP(+)[endoplasmic reticulum]

48. B-hydroxyacyl-CoA dehydratase (trans-icos-2-enoyl-CoA)
   3-hydroxyicosanoyl-CoA [endoplasmic reticulum] <=> H2O[endoplasmic reticulum] + trans-icos-2-enoyl-CoA [endoplasmic reticulum]

49. B-hydroxyacyl-CoA dehydratase (trans-octadec-2-enoyl-CoA)
   3-hydroxyoctadecanoyl-CoA [endoplasmic reticulum] <=> H2O[endoplasmic reticulum] + trans-octadec-2-enoyl-CoA [endoplasmic reticulum]

50. B-hydroxyacyl-CoA dehydratase (trans-docos-2-enoyl-CoA)
   3-hydroxydocosanoyl-CoA [endoplasmic reticulum] <=> H2O[endoplasmic reticulum] + trans-docos-2-enoyl-CoA [endoplasmic reticulum]

51. B-hydroxyacyl-CoA dehydratase (trans-tetracos-2-enoyl-CoA)
   3-hydroxytetracosanoyl-CoA [endoplasmic reticulum] <=> H2O[endoplasmic reticulum] + trans-tetracos-2-enoyl-CoA [endoplasmic reticulum]

52. B-hydroxyacyl-CoA dehydratase (trans-hexacos-2-enoyl-CoA)
   (S)-3-hydroxyhexacosanoyl-CoA [endoplasmic reticulum] <=> H2O[endoplasmic reticulum] + trans-hexacos-2-enoyl-CoA [endoplasmic reticulum]

53. KLMA_10005_GPI_removal of the unsaturated acyl chain at the sn-2 position of diacylglycerol to form lyso-GPI_Per1p
   H2O[endoplasmic reticulum] + KLMA_10005_GPI_G2 [endoplasmic reticulum] => oleate [endoplasmic reticulum] + KLMA_10005_GPI_G3 [endoplasmic reticulum]

54. oleate transporting out er
   oleate [endoplasmic reticulum] <=> oleate [endoplasmic reticulum membrane]

55. transport oleate[c]to[er]
   oleate [cytoplasm] <=> oleate [endoplasmic reticulum]

56. KLMA 10005 GPI G6 M9 ERAD misfold sec Kar2p complex
   14 H2O[endoplasmic reticulum] + 14 ATP [endoplasmic reticulum] + KLMA_10005_GPI_G6_M9 [endoplasmic reticulum] => 14 H+[endoplasmic reticulum] + 14 phosphate [endoplasmic reticulum] + 14 ADP [endoplasmic reticulum] + KLMA_10005_GPI_G6_M9_misf [endoplasmic reticulum]

57. elongase II or III (3-oxodocosanoyl-CoA)
   H+[endoplasmic reticulum] + malonyl-CoA [endoplasmic reticulum] + icosanoyl-CoA [endoplasmic reticulum] => coenzyme A[endoplasmic reticulum] + CO2 [endoplasmic reticulum] + 3-oxodocosanoyl-CoA [endoplasmic reticulum]

58. B-ketoacyl-CoA reductase (3-hydroxydocosanoyl-CoA)
   H+[endoplasmic reticulum] + NADPH[endoplasmic reticulum] + 3-oxodocosanoyl-CoA [endoplasmic reticulum] => NADP(+)[endoplasmic reticulum] + 3-hydroxydocosanoyl-CoA [endoplasmic reticulum]

59. elongase II or III (3-oxotetracosanoyl-CoA)
   H+[endoplasmic reticulum] + malonyl-CoA [endoplasmic reticulum] + docosanoyl-CoA [endoplasmic reticulum] => coenzyme A[endoplasmic reticulum] + CO2 [endoplasmic reticulum] + 3-oxotetracosanoyl-CoA [endoplasmic reticulum]

60. B-ketoacyl-CoA reductase (3-hydroxytetracosanoyl-CoA)
   H+[endoplasmic reticulum] + NADPH[endoplasmic reticulum] + 3-oxotetracosanoyl-CoA [endoplasmic reticulum] => NADP(+)[endoplasmic reticulum] + 3-hydroxytetracosanoyl-CoA [endoplasmic reticulum]

61. elongase III (3-oxohexacosanoyl-CoA)
   H+[endoplasmic reticulum] + malonyl-CoA [endoplasmic reticulum] + tetracosanoyl-CoA [endoplasmic reticulum] => coenzyme A[endoplasmic reticulum] + CO2 [endoplasmic reticulum] + 3-oxohexacosanoyl-CoA [endoplasmic reticulum]

62. B-ketoacyl-CoA reductase ((S)-3-hydroxyhexacosanoyl-CoA)
   H+[endoplasmic reticulum] + NADPH[endoplasmic reticulum] + 3-oxohexacosanoyl-CoA [endoplasmic reticulum] => NADP(+)[endoplasmic reticulum] + (S)-3-hydroxyhexacosanoyl-CoA [endoplasmic reticulum]

63. B-ketoacyl-CoA reductase (3-hydroxyoctadecanoyl-CoA)
   H+[endoplasmic reticulum] + NADPH[endoplasmic reticulum] + 3-oxooctadecanoyl-CoA [endoplasmic reticulum] => NADP(+)[endoplasmic reticulum] + 3-hydroxyoctadecanoyl-CoA [endoplasmic reticulum]

64. trans-2-enoyl-CoA reductase (n-C18:0CoA)
   H+[endoplasmic reticulum] + NADPH[endoplasmic reticulum] + trans-octadec-2-enoyl-CoA [endoplasmic reticulum] => NADP(+)[endoplasmic reticulum] + stearoyl-CoA [endoplasmic reticulum]

65. trans-2-enoyl-CoA reductase (n-C20:0CoA)
   H+[endoplasmic reticulum] + NADPH[endoplasmic reticulum] + trans-icos-2-enoyl-CoA [endoplasmic reticulum] => NADP(+)[endoplasmic reticulum] + icosanoyl-CoA [endoplasmic reticulum]

66. trans-2-enoyl-CoA reductase (n-C22:0CoA)
   H+[endoplasmic reticulum] + NADPH[endoplasmic reticulum] + trans-docos-2-enoyl-CoA [endoplasmic reticulum] => NADP(+)[endoplasmic reticulum] + docosanoyl-CoA [endoplasmic reticulum]

67. trans-2-enoyl-CoA reductase (n-C24:0CoA)
   H+[endoplasmic reticulum] + NADPH[endoplasmic reticulum] + trans-tetracos-2-enoyl-CoA [endoplasmic reticulum] => NADP(+)[endoplasmic reticulum] + tetracosanoyl-CoA [endoplasmic reticulum]

68. trans-2-enoyl-CoA reductase (n-C26:0CoA)
   H+[endoplasmic reticulum] + NADPH[endoplasmic reticulum] + trans-hexacos-2-enoyl-CoA [endoplasmic reticulum] => NADP(+)[endoplasmic reticulum] + hexacosanoyl-CoA [endoplasmic reticulum]

69. KLMA_10032_GPI_C26 saturated acyl chain is transferred to the sn-2 position_Gup1p
   hexacosanoyl-CoA [endoplasmic reticulum] + KLMA_10032_GPI_G3 [endoplasmic reticulum] => H+[endoplasmic reticulum] + coenzyme A[endoplasmic reticulum] + KLMA_10032_GPI_G4 [endoplasmic reticulum]

70. KLMA_10032_GPI_the lipid moiety is further changed to ceramide consisting of PHS with a hydroxy-C26 fatty acid_Cwh43p_Gpi7p_Mcd4p_complex
   ceramide-3(C26) [endoplasmic reticulum] + KLMA_10032_GPI_G4 [endoplasmic reticulum] => 1,2-diacyl-sn-glycerol[endoplasmic reticulum] + KLMA_10032_GPI_G5 [endoplasmic reticulum]

71. KLMA_10032_GPI_removes a PEtN on the second mannose_Ted1p
   H2O[endoplasmic reticulum] + KLMA_10032_GPI_G5 [endoplasmic reticulum] => O-phosphoethanolamine [endoplasmic reticulum] + KLMA_10032_GPI_G6 [endoplasmic reticulum]

72. KLMA_10032_GPI_G6_ERNG_NG_OSTC_complex ER N-glycosylation
   6 Glucose(3)Mannose(9)GlucoseNAc(2)-PP-dolichol [endoplasmic reticulum] + KLMA_10032_GPI_G6 [endoplasmic reticulum] => 6 dolichyl phosphate[endoplasmic reticulum] + KLMA_10032_GPI_G6_G3M9 [endoplasmic reticulum]

73. KLMA_10032_GPI_G6_ERNG_FLI_NG_Cwh41p_complex ER Glycan trimming I
   6 H2O[endoplasmic reticulum] + KLMA_10032_GPI_G6_G3M9 [endoplasmic reticulum] => 6 D-glucose[endoplasmic reticulum] + KLMA_10032_GPI_G6_G2M9 [endoplasmic reticulum]

74. KLMA_10032_GPI_G6_ERNG_FLII_NG_Rot2p_complex ER Glycan trimming II
   6 H2O[endoplasmic reticulum] + KLMA_10032_GPI_G6_G2M9 [endoplasmic reticulum] => 6 D-glucose[endoplasmic reticulum] + KLMA_10032_GPI_G6_G1M9 [endoplasmic reticulum]

75. KLMA_10032_GPI_G6_ERNG_FLIII_NG_Rot2p_complex ER Glycan trimming III
   6 H2O[endoplasmic reticulum] + KLMA_10032_GPI_G6_G1M9 [endoplasmic reticulum] => 6 D-glucose[endoplasmic reticulum] + KLMA_10032_GPI_G6_M9 [endoplasmic reticulum]

76. KLMA_10032_GPI_G6_ERNG_FLIV_NG_Mns1p_complex ER demanosylation I
   6 H2O[endoplasmic reticulum] + KLMA_10032_GPI_G6_M9 [endoplasmic reticulum] => 6 D-mannose [endoplasmic reticulum] + KLMA_10032_GPI_G6_M8 [endoplasmic reticulum]

77. KLMA_10032_GPI_G6_M8_COPII_GPI_ERGL1C_sec_Sec12p_Sar1p_Sec23p_Sec24p_Emp24p_Erp1p_Erp2p_Erv25p_Bos1p_Bet1p_complex Pre budding complex forming for GPI-anchored proteins
   H2O[endoplasmic reticulum] + GTP [endoplasmic reticulum] + KLMA_10032_GPI_G6_M8 [endoplasmic reticulum] => H+[endoplasmic reticulum] + GDP [endoplasmic reticulum] + phosphate [endoplasmic reticulum] + KLMA_10032_GPI_G6_M8_GPI_G1_COP [endoplasmic reticulum]

78. KLMA_10032_GPI_G6_M8_COPII_GPI_ERGLB_Sec13p_Sec31p_Sec16p_Sed4p_Sec5p_Sec17p COPII formation
   KLMA_10032_GPI_G6_M8_GPI_G1_COP [endoplasmic reticulum] => KLMA 10032 GPI G6 M8 GPI G2 COP [cytoplasm]

79. KLMA_10032_GPI_G6_M8_COPII_GPI_ERGLB_Ypt1p_Uso1p_bug1p_Bet3p_Bet5p_Trs20p_Trs23p_Trs31p_Trs33p COPII fusion
   H2O [cytoplasm] + GTP [cytoplasm] + KLMA 10032 GPI G6 M8 GPI G2 COP [cytoplasm] => H+ [cytoplasm] + phosphate [cytoplasm] + GDP [cytoplasm] + KLMA 10032 GPI G6 M8[Golgi] [Golgi]

80. ceramide-3 synthase (26C)
   H+[endoplasmic reticulum] + NADPH[endoplasmic reticulum] + oxygen[endoplasmic reticulum] + ceramide-2(C26) [endoplasmic reticulum] => NADP(+)[endoplasmic reticulum] + H2O[endoplasmic reticulum] + ceramide-3(C26) [endoplasmic reticulum]

81. KLMA_10005_GPI_G6_M9_ER demanosylation_s_ERAD3A_sec_Mns1p_complex
   2 H2O[endoplasmic reticulum] + KLMA_10005_GPI_G6_M9_misf_G1 [endoplasmic reticulum] => 2 D-mannose [endoplasmic reticulum] + KLMA_10005_GPI_G6_M9_misf_G2 [endoplasmic reticulum]

82. KLMA_10005_GPI_G6_M9_ERNG_FL_NG_Htm1p_Pdi1P complex ER demanosylation
   2 H2O[endoplasmic reticulum] + KLMA_10005_GPI_G6_M9_misf_G2 [endoplasmic reticulum] => 2 D-mannose [endoplasmic reticulum] + KLMA_10005_GPI_G6_M9_misf_G3 [endoplasmic reticulum]

83. KLMA 10005 GPI G6 M9 GPImisfoldII
   H2O[endoplasmic reticulum] + KLMA_10005_GPI_G6_M9_misf_G3 [endoplasmic reticulum] => 6-O-2-O-alpha-D-mannosyl-(1-2)-{alpha-D-mannosyl-2-O-((2-aminoethyl)phosphoryl)-(1-2)-alpha-D-mannosyl-(1-6)-2-O-((2-aminoethyl)phosphoryl)-alpha-D-mannosyl-(1-4)-alpha-D-glucosaminyl}-O-inositol-P-ceramide C (C26) [endoplasmic reticulum] + KLMA_10005_GPI_G6_M9_misf_G4 [endoplasmic reticulum]

84. KLMA_10005_GPI_GPI transfer using sugar and lipid dispatched from misfolded GPI protein_GPIR_complex
   KLMA_10005 [endoplasmic reticulum] + 6-O-2-O-alpha-D-mannosyl-(1-2)-{alpha-D-mannosyl-2-O-((2-aminoethyl)phosphoryl)-(1-2)-alpha-D-mannosyl-(1-6)-2-O-((2-aminoethyl)phosphoryl)-alpha-D-mannosyl-(1-4)-alpha-D-glucosaminyl}-O-inositol-P-ceramide C (C26) [endoplasmic reticulum] => H2O[endoplasmic reticulum] + KLMA_10005_GPI_G6 [endoplasmic reticulum]

85. KLMA 10005 GPI G6 M9 cycle accumulation sec acc kar2p complex
   140 H2O[endoplasmic reticulum] + 140 ATP [endoplasmic reticulum] + KLMA_10005_GPI_G6_M9_misf2 [endoplasmic reticulum] => 140 H+[endoplasmic reticulum] + 140 phosphate [endoplasmic reticulum] + 140 ADP [endoplasmic reticulum] + KLMA_10005_GPI_G6_M9_misfolding_acc [endoplasmic reticulum]

86. KLMA 10008 ERAD misfold sec Kar2p complex
   15 H2O[endoplasmic reticulum] + 15 ATP [endoplasmic reticulum] + KLMA_10008 [endoplasmic reticulum] => 15 H+[endoplasmic reticulum] + 15 phosphate [endoplasmic reticulum] + 15 ADP [endoplasmic reticulum] + KLMA_10008_misf [endoplasmic reticulum]

87. KLMA 10008 cycle accumulation sec acc kar2p complex
   150 H2O[endoplasmic reticulum] + 150 ATP [endoplasmic reticulum] + KLMA_10008_misf2 [endoplasmic reticulum] => 150 H+[endoplasmic reticulum] + 150 phosphate [endoplasmic reticulum] + 150 ADP [endoplasmic reticulum] + KLMA_10008_misfolding_acc [endoplasmic reticulum]

88. KLMA_10008_COPII_TransM_ERGL1B_sec_Sec12p_Sar1p_Sec23p_Sec24p_Bet1p_Bos1p_complex Pre budding complex forming for soluble proteins
   H2O[endoplasmic reticulum] + GTP [endoplasmic reticulum] + KLMA_10008 [endoplasmic reticulum] => H+[endoplasmic reticulum] + GDP [endoplasmic reticulum] + phosphate [endoplasmic reticulum] + KLMA_10008_COP_coated [endoplasmic reticulum]

89. KLMA_10008_COPII_common_ERGLA_Sec12p_Sar1p_Sec23p_Sec24p_Erv29p COPII formation
   KLMA_10008_COP_coated [endoplasmic reticulum] => KLMA 10008 COP coated [cytoplasm]

90. KLMA_10008_COPII_common_ERGLA_Ypt1p_Uso1p_bug1p_Bet3p_Bet5p_Trs20p_Trs23p_Trs31p_Trs33p COPII fusion
   H2O [cytoplasm] + GTP [cytoplasm] + KLMA 10008 COP coated [cytoplasm] => H+ [cytoplasm] + phosphate [cytoplasm] + GDP [cytoplasm] + KLMA_10008[Golgi] [Golgi]

91. KLMA_10009_ERNG_FLI_NG_Cwh41p_complex ER Glycan trimming I
   H2O[endoplasmic reticulum] + KLMA_10009_G3M9 [endoplasmic reticulum] => D-glucose[endoplasmic reticulum] + KLMA_10009_G2M9 [endoplasmic reticulum]

92. KLMA_10009_ERNG_FLII_NG_Rot2p_complex ER Glycan trimming II
   H2O[endoplasmic reticulum] + KLMA_10009_G2M9 [endoplasmic reticulum] => D-glucose[endoplasmic reticulum] + KLMA_10009_G1M9 [endoplasmic reticulum]

93. KLMA_10009_ERNG_FLIII_NG_Rot2p_complex ER Glycan trimming III
   H2O[endoplasmic reticulum] + KLMA_10009_G1M9 [endoplasmic reticulum] => D-glucose[endoplasmic reticulum] + KLMA_10009_M9 [endoplasmic reticulum]

94. KLMA_10009_ERNG_FLIV_NG_Mns1p_complex ER demanosylation I
   H2O[endoplasmic reticulum] + KLMA_10009_M9 [endoplasmic reticulum] => D-mannose [endoplasmic reticulum] + KLMA_10009_M8 [endoplasmic reticulum]

95. KLMA_10009_M8_COPII_TransM_ERGL1B_sec_Sec12p_Sar1p_Sec23p_Sec24p_Bet1p_Bos1p_complex Pre budding complex forming for soluble proteins
   H2O[endoplasmic reticulum] + GTP [endoplasmic reticulum] + KLMA_10009_M8 [endoplasmic reticulum] => H+[endoplasmic reticulum] + GDP [endoplasmic reticulum] + phosphate [endoplasmic reticulum] + KLMA_10009_M8_COP_coated [endoplasmic reticulum]

96. KLMA_10009_M8_COPII_common_ERGLA_Sec12p_Sar1p_Sec23p_Sec24p_Erv29p COPII formation
   KLMA_10009_M8_COP_coated [endoplasmic reticulum] => KLMA 10009 M8 COP coated [cytoplasm]

97. KLMA_10009_M8_COPII_common_ERGLA_Ypt1p_Uso1p_bug1p_Bet3p_Bet5p_Trs20p_Trs23p_Trs31p_Trs33p COPII fusion
   H2O [cytoplasm] + GTP [cytoplasm] + KLMA 10009 M8 COP coated [cytoplasm] => H+ [cytoplasm] + phosphate [cytoplasm] + GDP [cytoplasm] + KLMA 10009 M8[Golgi] [Golgi]

98. KLMA 10009 M9 ERAD misfold sec Kar2p complex
   13 H2O[endoplasmic reticulum] + 13 ATP [endoplasmic reticulum] + KLMA_10009_M9 [endoplasmic reticulum] => 13 H+[endoplasmic reticulum] + 13 phosphate [endoplasmic reticulum] + 13 ADP [endoplasmic reticulum] + KLMA_10009_M9_misf [endoplasmic reticulum]

99. D_glucose transport
   D-glucose [cytoplasm] <=> D-glucose[endoplasmic reticulum]

100. KLMA_10009_M9_ER demanosylation_s_ERAD3A_sec_Mns1p_complex
   H2O[endoplasmic reticulum] + KLMA_10009_M9_misf_G1 [endoplasmic reticulum] => D-mannose [endoplasmic reticulum] + KLMA_10009_M9_misf_G2 [endoplasmic reticulum]

101. KLMA_10009_M9_ERNG_FL_NG_Htm1p_Pdi1P complex ER demanosylation
   H2O[endoplasmic reticulum] + KLMA_10009_M9_misf_G2 [endoplasmic reticulum] => D-mannose [endoplasmic reticulum] + KLMA_10009_M9_misf_G3 [endoplasmic reticulum]

102. KLMA 10009 M9 cycle accumulation sec acc kar2p complex
   130 H2O[endoplasmic reticulum] + 130 ATP [endoplasmic reticulum] + KLMA_10009_M9_misf2 [endoplasmic reticulum] => 130 H+[endoplasmic reticulum] + 130 phosphate [endoplasmic reticulum] + 130 ADP [endoplasmic reticulum] + KLMA_10009_M9_misfolding_acc [endoplasmic reticulum]

103. KLMA 10010 ERAD misfold sec Kar2p complex
   15 H2O[endoplasmic reticulum] + 15 ATP [endoplasmic reticulum] + KLMA_10010 [endoplasmic reticulum] => 15 H+[endoplasmic reticulum] + 15 phosphate [endoplasmic reticulum] + 15 ADP [endoplasmic reticulum] + KLMA_10010_misf [endoplasmic reticulum]

104. KLMA 10010 cycle accumulation sec acc kar2p complex
   150 H2O[endoplasmic reticulum] + 150 ATP [endoplasmic reticulum] + KLMA_10010_misf2 [endoplasmic reticulum] => 150 H+[endoplasmic reticulum] + 150 phosphate [endoplasmic reticulum] + 150 ADP [endoplasmic reticulum] + KLMA_10010_misfolding_acc [endoplasmic reticulum]

105. KLMA_10010_COPII_TransM_ERGL1B_sec_Sec12p_Sar1p_Sec23p_Sec24p_Bet1p_Bos1p_complex Pre budding complex forming for soluble proteins
   H2O[endoplasmic reticulum] + GTP [endoplasmic reticulum] + KLMA_10010 [endoplasmic reticulum] => H+[endoplasmic reticulum] + GDP [endoplasmic reticulum] + phosphate [endoplasmic reticulum] + KLMA_10010_COP_coated [endoplasmic reticulum]

106. KLMA_10010_COPII_common_ERGLA_Sec12p_Sar1p_Sec23p_Sec24p_Erv29p COPII formation
   KLMA_10010_COP_coated [endoplasmic reticulum] => KLMA 10010 COP coated [cytoplasm]

107. KLMA_10010_COPII_common_ERGLA_Ypt1p_Uso1p_bug1p_Bet3p_Bet5p_Trs20p_Trs23p_Trs31p_Trs33p COPII fusion
   H2O [cytoplasm] + GTP [cytoplasm] + KLMA 10010 COP coated [cytoplasm] => H+ [cytoplasm] + phosphate [cytoplasm] + GDP [cytoplasm] + KLMA_10010[Golgi] [Golgi]

108. KLMA 10024 ERAD misfold sec Kar2p complex
   2 H2O[endoplasmic reticulum] + 2 ATP [endoplasmic reticulum] + KLMA_10024 [endoplasmic reticulum] => 2 H+[endoplasmic reticulum] + 2 phosphate [endoplasmic reticulum] + 2 ADP [endoplasmic reticulum] + KLMA_10024_misf [endoplasmic reticulum]

109. KLMA 10024 cycle accumulation sec acc kar2p complex
   20 H2O[endoplasmic reticulum] + 20 ATP [endoplasmic reticulum] + KLMA_10024_misf2 [endoplasmic reticulum] => 20 H+[endoplasmic reticulum] + 20 phosphate [endoplasmic reticulum] + 20 ADP [endoplasmic reticulum] + KLMA_10024_misfolding_acc [endoplasmic reticulum]

110. KLMA_10024_COPII_TransM_ERGL1B_sec_Sec12p_Sar1p_Sec23p_Sec24p_Bet1p_Bos1p_complex Pre budding complex forming for soluble proteins
   H2O[endoplasmic reticulum] + GTP [endoplasmic reticulum] + KLMA_10024 [endoplasmic reticulum] => H+[endoplasmic reticulum] + GDP [endoplasmic reticulum] + phosphate [endoplasmic reticulum] + KLMA_10024_COP_coated [endoplasmic reticulum]

111. KLMA_10024_COPII_common_ERGLA_Sec12p_Sar1p_Sec23p_Sec24p_Erv29p COPII formation
   KLMA_10024_COP_coated [endoplasmic reticulum] => KLMA 10024 COP coated [cytoplasm]

112. KLMA_10024_COPII_common_ERGLA_Ypt1p_Uso1p_bug1p_Bet3p_Bet5p_Trs20p_Trs23p_Trs31p_Trs33p COPII fusion
   H2O [cytoplasm] + GTP [cytoplasm] + KLMA 10024 COP coated [cytoplasm] => H+ [cytoplasm] + phosphate [cytoplasm] + GDP [cytoplasm] + KLMA_10024[Golgi] [Golgi]

113. KLMA_10032_GPI_removal of the unsaturated acyl chain at the sn-2 position of diacylglycerol to form lyso-GPI_Per1p
   H2O[endoplasmic reticulum] + KLMA_10032_GPI_G2 [endoplasmic reticulum] => oleate [endoplasmic reticulum] + KLMA_10032_GPI_G3 [endoplasmic reticulum]

114. KLMA 10032 GPI G6 M9 ERAD misfold sec Kar2p complex
   11 H2O[endoplasmic reticulum] + 11 ATP [endoplasmic reticulum] + KLMA_10032_GPI_G6_M9 [endoplasmic reticulum] => 11 H+[endoplasmic reticulum] + 11 phosphate [endoplasmic reticulum] + 11 ADP [endoplasmic reticulum] + KLMA_10032_GPI_G6_M9_misf [endoplasmic reticulum]

115. KLMA_10032_GPI_G6_M9_ER demanosylation_s_ERAD3A_sec_Mns1p_complex
   6 H2O[endoplasmic reticulum] + KLMA_10032_GPI_G6_M9_misf_G1 [endoplasmic reticulum] => 6 D-mannose [endoplasmic reticulum] + KLMA_10032_GPI_G6_M9_misf_G2 [endoplasmic reticulum]

116. KLMA_10032_GPI_G6_M9_ERNG_FL_NG_Htm1p_Pdi1P complex ER demanosylation
   6 H2O[endoplasmic reticulum] + KLMA_10032_GPI_G6_M9_misf_G2 [endoplasmic reticulum] => 6 D-mannose [endoplasmic reticulum] + KLMA_10032_GPI_G6_M9_misf_G3 [endoplasmic reticulum]

117. KLMA 10032 GPI G6 M9 GPImisfoldII
   H2O[endoplasmic reticulum] + KLMA_10032_GPI_G6_M9_misf_G3 [endoplasmic reticulum] => 6-O-2-O-alpha-D-mannosyl-(1-2)-{alpha-D-mannosyl-2-O-((2-aminoethyl)phosphoryl)-(1-2)-alpha-D-mannosyl-(1-6)-2-O-((2-aminoethyl)phosphoryl)-alpha-D-mannosyl-(1-4)-alpha-D-glucosaminyl}-O-inositol-P-ceramide C (C26) [endoplasmic reticulum] + KLMA_10032_GPI_G6_M9_misf_G4 [endoplasmic reticulum]

118. KLMA_10032_GPI_GPI transfer using sugar and lipid dispatched from misfolded GPI protein_GPIR_complex
   6-O-2-O-alpha-D-mannosyl-(1-2)-{alpha-D-mannosyl-2-O-((2-aminoethyl)phosphoryl)-(1-2)-alpha-D-mannosyl-(1-6)-2-O-((2-aminoethyl)phosphoryl)-alpha-D-mannosyl-(1-4)-alpha-D-glucosaminyl}-O-inositol-P-ceramide C (C26) [endoplasmic reticulum] + KLMA_10032 [endoplasmic reticulum] => H2O[endoplasmic reticulum] + KLMA_10032_GPI_G6 [endoplasmic reticulum]

119. KLMA 10032 GPI G6 M9 cycle accumulation sec acc kar2p complex
   110 H2O[endoplasmic reticulum] + 110 ATP [endoplasmic reticulum] + KLMA_10032_GPI_G6_M9_misf2 [endoplasmic reticulum] => 110 H+[endoplasmic reticulum] + 110 phosphate [endoplasmic reticulum] + 110 ADP [endoplasmic reticulum] + KLMA_10032_GPI_G6_M9_misfolding_acc [endoplasmic reticulum]

120. KLMA_10053_ERNG_FLI_NG_Cwh41p_complex ER Glycan trimming I
   3 H2O[endoplasmic reticulum] + KLMA_10053_G3M9 [endoplasmic reticulum] => 3 D-glucose[endoplasmic reticulum] + KLMA_10053_G2M9 [endoplasmic reticulum]

121. KLMA_10053_ERNG_FLII_NG_Rot2p_complex ER Glycan trimming II
   3 H2O[endoplasmic reticulum] + KLMA_10053_G2M9 [endoplasmic reticulum] => 3 D-glucose[endoplasmic reticulum] + KLMA_10053_G1M9 [endoplasmic reticulum]

122. KLMA_10053_ERNG_FLIII_NG_Rot2p_complex ER Glycan trimming III
   3 H2O[endoplasmic reticulum] + KLMA_10053_G1M9 [endoplasmic reticulum] => 3 D-glucose[endoplasmic reticulum] + KLMA_10053_M9 [endoplasmic reticulum]

123. KLMA_10053_ERNG_FLIV_NG_Mns1p_complex ER demanosylation I
   3 H2O[endoplasmic reticulum] + KLMA_10053_M9 [endoplasmic reticulum] => 3 D-mannose [endoplasmic reticulum] + KLMA_10053_M8 [endoplasmic reticulum]

124. KLMA_10053_M8_COPII_TransM_ERGL1B_sec_Sec12p_Sar1p_Sec23p_Sec24p_Bet1p_Bos1p_complex Pre budding complex forming for soluble proteins
   H2O[endoplasmic reticulum] + GTP [endoplasmic reticulum] + KLMA_10053_M8 [endoplasmic reticulum] => H+[endoplasmic reticulum] + GDP [endoplasmic reticulum] + phosphate [endoplasmic reticulum] + KLMA_10053_M8_COP_coated [endoplasmic reticulum]

125. KLMA_10053_M8_COPII_common_ERGLA_Sec12p_Sar1p_Sec23p_Sec24p_Erv29p COPII formation
   KLMA_10053_M8_COP_coated [endoplasmic reticulum] => KLMA 10053 M8 COP coated [cytoplasm]

126. KLMA_10053_M8_COPII_common_ERGLA_Ypt1p_Uso1p_bug1p_Bet3p_Bet5p_Trs20p_Trs23p_Trs31p_Trs33p COPII fusion
   H2O [cytoplasm] + GTP [cytoplasm] + KLMA 10053 M8 COP coated [cytoplasm] => H+ [cytoplasm] + phosphate [cytoplasm] + GDP [cytoplasm] + KLMA 10053 M8[Golgi] [Golgi]

127. KLMA 10053 M9 ERAD misfold sec Kar2p complex
   12 H2O[endoplasmic reticulum] + 12 ATP [endoplasmic reticulum] + KLMA_10053_M9 [endoplasmic reticulum] => 12 H+[endoplasmic reticulum] + 12 phosphate [endoplasmic reticulum] + 12 ADP [endoplasmic reticulum] + KLMA_10053_M9_misf [endoplasmic reticulum]

128. KLMA_10053_M9_ER demanosylation_s_ERAD3A_sec_Mns1p_complex
   3 H2O[endoplasmic reticulum] + KLMA_10053_M9_misf_G1 [endoplasmic reticulum] => 3 D-mannose [endoplasmic reticulum] + KLMA_10053_M9_misf_G2 [endoplasmic reticulum]

129. KLMA_10053_M9_ERNG_FL_NG_Htm1p_Pdi1P complex ER demanosylation
   3 H2O[endoplasmic reticulum] + KLMA_10053_M9_misf_G2 [endoplasmic reticulum] => 3 D-mannose [endoplasmic reticulum] + KLMA_10053_M9_misf_G3 [endoplasmic reticulum]

130. KLMA 10053 M9 cycle accumulation sec acc kar2p complex
   120 H2O[endoplasmic reticulum] + 120 ATP [endoplasmic reticulum] + KLMA_10053_M9_misf2 [endoplasmic reticulum] => 120 H+[endoplasmic reticulum] + 120 phosphate [endoplasmic reticulum] + 120 ADP [endoplasmic reticulum] + KLMA_10053_M9_misfolding_acc [endoplasmic reticulum]

131. KLMA 10071 ERAD misfold sec Kar2p complex
   15 H2O[endoplasmic reticulum] + 15 ATP [endoplasmic reticulum] + KLMA_10071 [endoplasmic reticulum] => 15 H+[endoplasmic reticulum] + 15 phosphate [endoplasmic reticulum] + 15 ADP [endoplasmic reticulum] + KLMA_10071_misf [endoplasmic reticulum]

132. KLMA 10071 cycle accumulation sec acc kar2p complex
   150 H2O[endoplasmic reticulum] + 150 ATP [endoplasmic reticulum] + KLMA_10071_misf2 [endoplasmic reticulum] => 150 H+[endoplasmic reticulum] + 150 phosphate [endoplasmic reticulum] + 150 ADP [endoplasmic reticulum] + KLMA_10071_misfolding_acc [endoplasmic reticulum]

133. KLMA_10071_COPII_TransM_ERGL1B_sec_Sec12p_Sar1p_Sec23p_Sec24p_Bet1p_Bos1p_complex Pre budding complex forming for soluble proteins
   H2O[endoplasmic reticulum] + GTP [endoplasmic reticulum] + KLMA_10071 [endoplasmic reticulum] => H+[endoplasmic reticulum] + GDP [endoplasmic reticulum] + phosphate [endoplasmic reticulum] + KLMA_10071_COP_coated [endoplasmic reticulum]

134. KLMA_10071_COPII_common_ERGLA_Sec12p_Sar1p_Sec23p_Sec24p_Erv29p COPII formation
   KLMA_10071_COP_coated [endoplasmic reticulum] => KLMA 10071 COP coated [cytoplasm]

135. KLMA_10071_COPII_common_ERGLA_Ypt1p_Uso1p_bug1p_Bet3p_Bet5p_Trs20p_Trs23p_Trs31p_Trs33p COPII fusion
   H2O [cytoplasm] + GTP [cytoplasm] + KLMA 10071 COP coated [cytoplasm] => H+ [cytoplasm] + phosphate [cytoplasm] + GDP [cytoplasm] + KLMA_10071[Golgi] [Golgi]

136. KLMA_10078_OG_M1_ERNG_FLI_NG_Cwh41p_complex ER Glycan trimming I
   2 H2O[endoplasmic reticulum] + KLMA_10078_OG_M1_G3M9 [endoplasmic reticulum] => 2 D-glucose[endoplasmic reticulum] + KLMA_10078_OG_M1_G2M9 [endoplasmic reticulum]

137. KLMA_10078_OG_M1_ERNG_FLII_NG_Rot2p_complex ER Glycan trimming II
   2 H2O[endoplasmic reticulum] + KLMA_10078_OG_M1_G2M9 [endoplasmic reticulum] => 2 D-glucose[endoplasmic reticulum] + KLMA_10078_OG_M1_G1M9 [endoplasmic reticulum]

138. KLMA_10078_OG_M1_ERNG_FLIII_NG_Rot2p_complex ER Glycan trimming III
   2 H2O[endoplasmic reticulum] + KLMA_10078_OG_M1_G1M9 [endoplasmic reticulum] => 2 D-glucose[endoplasmic reticulum] + KLMA_10078_OG_M1_M9 [endoplasmic reticulum]

139. KLMA_10078_OG_M1_ERNG_FLIV_NG_Mns1p_complex ER demanosylation I
   2 H2O[endoplasmic reticulum] + KLMA_10078_OG_M1_M9 [endoplasmic reticulum] => 2 D-mannose [endoplasmic reticulum] + KLMA_10078_OG_M1_M8 [endoplasmic reticulum]

140. KLMA_10078_OG_M1_M8_COPII_TransM_ERGL1B_sec_Sec12p_Sar1p_Sec23p_Sec24p_Bet1p_Bos1p_complex Pre budding complex forming for soluble proteins
   H2O[endoplasmic reticulum] + GTP [endoplasmic reticulum] + KLMA_10078_OG_M1_M8 [endoplasmic reticulum] => H+[endoplasmic reticulum] + GDP [endoplasmic reticulum] + phosphate [endoplasmic reticulum] + KLMA_10078_OG_M1_M8_COP_coated [endoplasmic reticulum]

141. KLMA_10078_OG_M1_M8_COPII_common_ERGLA_Sec12p_Sar1p_Sec23p_Sec24p_Erv29p COPII formation
   KLMA_10078_OG_M1_M8_COP_coated [endoplasmic reticulum] => KLMA 10078 OG M1 M8 COP coated [cytoplasm]

142. KLMA_10078_OG_M1_M8_COPII_common_ERGLA_Ypt1p_Uso1p_bug1p_Bet3p_Bet5p_Trs20p_Trs23p_Trs31p_Trs33p COPII fusion
   H2O [cytoplasm] + GTP [cytoplasm] + KLMA 10078 OG M1 M8 COP coated [cytoplasm] => H+ [cytoplasm] + phosphate [cytoplasm] + GDP [cytoplasm] + KLMA 10078 OG M1 M8[Golgi] [Golgi]

143. KLMA 10078 OG M1 M9 ERAD misfold sec Kar2p complex
   7 H2O[endoplasmic reticulum] + 7 ATP [endoplasmic reticulum] + KLMA_10078_OG_M1_M9 [endoplasmic reticulum] => 7 H+[endoplasmic reticulum] + 7 phosphate [endoplasmic reticulum] + 7 ADP [endoplasmic reticulum] + KLMA_10078_OG_M1_M9_misf [endoplasmic reticulum]

144. KLMA_10078_OG_M1_M9_ER demanosylation_s_ERAD3A_sec_Mns1p_complex
   2 H2O[endoplasmic reticulum] + KLMA_10078_OG_M1_M9_misf_G1 [endoplasmic reticulum] => 2 D-mannose [endoplasmic reticulum] + KLMA_10078_OG_M1_M9_misf_G2 [endoplasmic reticulum]

145. KLMA_10078_OG_M1_M9_ERNG_FL_NG_Htm1p_Pdi1P complex ER demanosylation
   2 H2O[endoplasmic reticulum] + KLMA_10078_OG_M1_M9_misf_G2 [endoplasmic reticulum] => 2 D-mannose [endoplasmic reticulum] + KLMA_10078_OG_M1_M9_misf_G3 [endoplasmic reticulum]

146. KLMA 10078 OG M1 M9 cycle accumulation sec acc kar2p complex
   70 H2O[endoplasmic reticulum] + 70 ATP [endoplasmic reticulum] + KLMA_10078_OG_M1_M9_misf2 [endoplasmic reticulum] => 70 H+[endoplasmic reticulum] + 70 phosphate [endoplasmic reticulum] + 70 ADP [endoplasmic reticulum] + KLMA_10078_OG_M1_M9_misfolding_acc [endoplasmic reticulum]

147. KLMA 10089 ERAD misfold sec Kar2p complex
   17 H2O[endoplasmic reticulum] + 17 ATP [endoplasmic reticulum] + KLMA_10089 [endoplasmic reticulum] => 17 H+[endoplasmic reticulum] + 17 phosphate [endoplasmic reticulum] + 17 ADP [endoplasmic reticulum] + KLMA_10089_misf [endoplasmic reticulum]

148. KLMA 10089 cycle accumulation sec acc kar2p complex
   170 H2O[endoplasmic reticulum] + 170 ATP [endoplasmic reticulum] + KLMA_10089_misf2 [endoplasmic reticulum] => 170 H+[endoplasmic reticulum] + 170 phosphate [endoplasmic reticulum] + 170 ADP [endoplasmic reticulum] + KLMA_10089_misfolding_acc [endoplasmic reticulum]

Subsystem: Transport